ptrich_4.1 (samseaver/Biochem_Informed_Mechanistic_Gradient_Opt): genome-scale metabolic model of an organism or community that the file does not name
File ptrich_4.1_plastid_Thylakoid_Reconstruction_ComplexFix_RevFix3_250617.xml in the GitHub repository samseaver/Biochem_Informed_Mechanistic_Gradient_Opt.
kbase_model_type: GenomeScale
kbase_source_id: PlantSEED_v2
kbase_compartment_data_c0: {'compartmentIndex': 0, 'pH': 7, 'potential': 0}
kbase_compartment_data_d0: {'compartmentIndex': 0, 'pH': 7, 'potential': 0}
kbase_compartment_data_e0: {'compartmentIndex': 0, 'pH': 7, 'potential': 0}
kbase_compartment_data_y0: {'compartmentIndex': 0, 'pH': 7, 'potential': 0}

The model has 423 reactions, 467 metabolites and 557 genes. Metabolites by compartment: stroma 425, cytosol 41, thylakoid 1.
The model file names no subsystems; reactions are grouped by the subsystem or pathway that their identifiers have in BiGG, VMH, KEGG or MetaCyc, so a group may be only a fragment of its pathway.

Subsystems (reactions, genes):
- Transport: 30, 4
- Fatty acid biosynthesis: 22, 25
- Purine metabolism: 21, 29
- Phenylalanine, tyrosine and tryptophan biosynthesis: 18, 39
- Glycolysis / Gluconeogenesis: 16, 42
- Porphyrin and chlorophyll metabolism: 15, 25
- Glycine, serine and threonine metabolism: 14, 30
- Pyrimidine metabolism: 13, 11
- Arginine and proline metabolism: 12, 13
- Reactions with no subsystem: 12, 29
- superpathway of fatty acid biosynthesis II (plant): 12, 15
- Glucosinolate biosynthesis: 12, 3
- Riboflavin metabolism: 11, 16
- Ubiquinone and other terpenoid-quinone biosynthesis: 11, 18
- Terpenoid backbone biosynthesis: 11, 21
- Histidine metabolism: 10, 12
- Pentose phosphate pathway: 9, 22
- Alanine, aspartate and glutamate metabolism: 8, 21
- Valine, leucine and isoleucine biosynthesis: 8, 12
- Exchange and demand reactions: 8, 0
- Vitamin B6 metabolism: 6, 3
- Thiamine metabolism: 6, 7
- fatty acid elongation -- saturated: 6, 4
- Nicotinate and nicotinamide metabolism: 5, 8
- Citrate cycle (TCA cycle): 5, 14
- Lysine biosynthesis: 5, 11
- Cysteine and methionine metabolism: 5, 5
- taxol biosynthesis: 5, 0
- aliphatic glucosinolate biosynthesis, side chain elongation cycle: 5, 1
- Carbon fixation in photosynthetic organisms: 4, 13
- Pyruvate metabolism: 4, 5
- One carbon pool by folate: 4, 13
- Diterpenoid biosynthesis: 4, 0
- chlorophyll a biosynthesis II: 4, 3
- Glyoxylate and dicarboxylate metabolism: 3, 8
- Folate biosynthesis: 3, 4
- Starch and sucrose metabolism: 3, 12
- long-chain fatty acid activation: 3, 2
- oleate biosynthesis I (plants): 3, 11
- phytyl diphosphate biosynthesis: 3, 1
- indole-3-acetate biosynthesis II: 3, 0
- oxygenic photosynthesis: 3, 20
- cis-vaccenate biosynthesis: 3, 10
- superpathway of branched chain amino acid biosynthesis: 3, 5
- Valine, leucine and isoleucine degradation: 3, 2
- phylloquinol biosynthesis: 3, 2
- Glutathione metabolism: 2, 3
- pyruvate fermentation to acetate and lactate I: 2, 18
- Pentose and glucuronate interconversions: 2, 7
- Phenylalanine metabolism: 2, 10
- C4 photosynthetic carbon assimilation cycle, NADP-ME type: 2, 0
- thiazole biosynthesis III (eukaryotes): 2, 3
- (aminomethyl)phosphonate degradation: 1, 2
- Nitrogen metabolism: 1, 3
- Glycerophospholipid metabolism: 1, 2
- L-valine degradation I: 1, 3
- L-leucine degradation I: 1, 3
- L-lysine biosynthesis I: 1, 2
- Cyanoamino acid metabolism: 1, 0
- Sulfur metabolism: 1, 1
- ophiobolin F biosynthesis: 1, 3
- Monoterpenoid biosynthesis: 1, 2
- ATP biosynthesis: 1, 4
- octane oxidation: 1, 2
- fatty acid salvage: 1, 2
- heterolactic fermentation: 1, 2
- Fructose and mannose metabolism: 1, 4
- monoterpene biosynthesis: 1, 11
- L-isoleucine degradation I: 1, 3
- L-methionine biosynthesis II (plants): 1, 1
- nitrate reduction II (assimilatory): 1, 1
- superpathway of ammonia assimilation (plants): 1, 2
- adenosylcobalamin biosynthesis II (aerobic): 1, 1
- L-methionine biosynthesis I: 1, 2
- NADH repair: 1, 1
- NADPH repair (prokaryotes): 1, 1
- plastoquinol-9 biosynthesis I: 1, 3
- gamma-linolenate biosynthesis II (animals): 1, 2
- molybdenum cofactor biosynthesis: 1, 1
- methylerythritol phosphate pathway II: 1, 2
- assimilatory sulfate reduction II: 1, 2
- thioredoxin pathway: 1, 1
- Sesquiterpenoid and triterpenoid biosynthesis: 1, 11
- ribose phosphorylation: 1, 1
- sucrose degradation II (sucrose synthase): 1, 0
- dhurrin degradation: 1, 0

Biomass reaction Plant Plastide: 0.13 L-Glutamate [stroma] + 0.15 Glycine [stroma] + 0.161 L-Alanine [stroma] + 0.096 L-Lysine [stroma] + 0.098 L-Aspartate [stroma] + 0.11 L-Arginine [stroma] + 0.071 L-Glutamine [stroma] + 0.1 L-Serine [stroma] + 0.049 L-Methionine [stroma] + 0.024 L-Tryptophan [stroma] + 0.074 L-Phenylalanine [stroma] + 0.049 L-Tyrosine [stroma] + 0.029 L-Cysteine [stroma] + 0.172 L-Leucine [stroma] + 0.038 L-Histidine [stroma] + 0.096 L-Proline [stroma] + 0.127 L-Valine [stroma] + 0.096 L-Threonine [stroma] + 0.083 L-Isoleucine [stroma] + 0.056 L-Asparagine [stroma] + 0.109 IMP [stroma] + 0.109 UMP [cytosol] + 1.59 ALPHA-D-GLUCOSE [stroma] + 0.13 Glycerol-3-phosphate [stroma] + 0.55 4-Coumarate [cytosol] + 0.329 Palmitate [stroma] + 0.015 Oleate [stroma] + 0.011 ocdca [stroma] + 0.0757 Oxaloacetate [stroma] + 0.037 L-Malate [stroma] + 0.013 Citrate [cytosol] + 0.086 cis-Aconitate [stroma] + 0.039 L-Lactate [cytosol] + 0.2271 6-O-phosphonato-beta-D-fructofuranose [stroma] + 0.039 UDP-xylose [stroma] => 0.039 UDP [stroma]